Cardiolipin Biosynthesis CL(11:0/14:0/i-21:0/i-21:0) (PW260491)

Organism: Mus musculus
Category: Metabolic
Propagated by homology from PW185991

Summary:
Cardiolipin (CL) is an important component of the inner mitochondrial membrane where it constitutes about 20% of the total lipid composition. It is essential for the optimal function of numerous enzymes that are involved in mitochondrial energy metabolism (Wikipedia). Cardiolipin biosynthesis occurs mainly in the mitochondria, but there also exists an alternative synthesis route for CDP-diacylglycerol that takes place in the endoplasmic reticulum. This second route may supplement this pathway. All membrane-localized enzymes are coloured dark green in the image. First, dihydroxyacetone phosphate (or glycerone phosphate) from glycolysis is used by the cytosolic enzyme glycerol-3-phosphate dehydrogenase [NAD(+)] to synthesize sn-glycerol 3-phosphate. Second, the mitochondrial outer membrane enzyme glycerol-3-phosphate acyltransferase esterifies an acyl-group to the sn-1 position of sn-glycerol 3-phosphate to form 1-acyl-sn-glycerol 3-phosphate (lysophosphatidic acid or LPA). Third, the enzyme 1-acyl-sn-glycerol-3-phosphate acyltransferase converts LPA into phosphatidic acid (PA or 1,2-diacyl-sn-glycerol 3-phosphate) by esterifying an acyl-group to the sn-2 position of the glycerol backbone. PA is then transferred to the inner mitochondrial membrane to continue cardiolipin synthesis. Fourth, magnesium-dependent phosphatidate cytidylyltransferase catalyzes the conversion of PA into CDP-diacylglycerol. Fifth, CDP-diacylglycerol--glycerol-3-phosphate 3-phosphatidyltransferase synthesizes phosphatidylglycerophosphate (PGP). Sixth, phosphatidylglycerophosphatase and protein-tyrosine phosphatase dephosphorylates PGP to form phosphatidylglycerol (PG). Last, cardiolipin synthase catalyzes the synthesis of cardiolipin by transferring a phosphatidyl group from a second CDP-diacylglycerol to PG. It requires a divalent metal cation cofactor.

Reactions among these elements:
1. Dihydroxyacetone phosphate + NADH => Glycerol 3-phosphate + NAD; enzyme: Glycerol-3-phosphate dehydrogenase [NAD(+)], cytoplasmic (Gpd1)

Proteins:
Glycerol-3-phosphate dehydrogenase [NAD(+)], cytoplasmic (Gpd1, P13707); Glycerol-3-phosphate dehydrogenase [NAD(+)], cytoplasmic (Gpd1, Q5DTS5); 1-Acyl-sn-glycerol-3-phosphate acyltransferase epsilon (Agpat5, Q9D1E8); 1-acyl-sn-glycerol-3-phosphate acyltransferase epsilon (Agpat5, Q8CGN6); Phosphatidate cytidylyltransferase 2 (Cds2, Q99L43); Phosphatidate cytidylyltransferase 2 (Cds2, Q6NSU1); CDP-diacylglycerol--glycerol-3-phosphate 3-phosphatidyltransferase, mitochondrial (Pgs1, Q8BHF7); CDP-diacylglycerol--glycerol-3-phosphate 3-phosphatidyltransferase, mitochondrial (Pgs1, Q8R4R7); Phosphatidylglycerophosphatase and protein-tyrosine phosphatase 1 (Ptpmt1, Q66GT5); Phosphatidylglycerophosphatase and protein-tyrosine phosphatase 1 (Ptpmt1, Q9D622); Glycerol-3-phosphate acyltransferase; Cardiolipin synthase

Genes in the diagram:
Gpam, Crls1

Metabolites:
CDP-DG(i-21:0/i-21:0); Coenzyme A; Cytidine monophosphate; Cytidine triphosphate; Dihydroxyacetone phosphate; Glycerol 3-phosphate; Hydrogen Ion; NAD; NADH; PG(16:0/16:0); Phosphate; Pyrophosphate; Tetradecanoyl-CoA ; Undecanoyl-CoA; Water